AGORA 1.03 Corynebacterium kroppenstedtii DSM 44385: Ascorbate and aldarate metabolism
Organism: Corynebacterium kroppenstedtii DSM 44385
3 reactions and 2 genes.

reaction | equation | compartment | EC | gene rule | PMID
galactarate dehydratase | D-Galactarate => 5-Dehydro-4-deoxy-D-glucarate + Water | cytosol | 4.2.1.42 | g.2752.peg.1797 | -
L-gulono-1,4-lactone oxidase (EC 1.1.3.8) | L-ascorbate + proton <=> L-xylo-Hexulonolactone | cytosol | - | g.2752.peg.1000 | -
L-gulono-1,4-lactone oxidase (EC 1.1.3.8) | L-gulono-1,4-lactone + O2 => Hydrogen peroxide + L-xylo-Hexulonolactone | cytosol | - | g.2752.peg.1000 | -

Genes: g.2752.peg.1797, g.2752.peg.1000